Pathway: Metabolic pathways - Roseateles amylovorans (part 1 of 8)
KEGG pathway roi01100
Organism: Roseateles amylovorans (Prokaryotes > Bacteria > Betaproteobacteria > Roseateles)
Derived from the reference map by orthology, which does not show that the pathway is active here.
Only part of this genome's gene assignments is listed here.
Class: Pathway map

[Fatty acid biosynthesis, elongation (module M00083, complete in this genome)]
(1) Acetyl-[acyl-carrier protein] + Malonyl-[acyl-carrier protein] <=> Acetoacetyl-[acp]. Acetyl-[acyl-carrier protein] + Malonyl-[acyl-carrier protein] <=> Acetoacetyl-[acp] + CO2 + Acyl-carrier protein (R04355, EC 2.3.1.179, 2.3.1.41). Catalysed by 3-oxoacyl-[acyl-carrier-protein] synthase I: N4261_12590; 3-oxoacyl-[acyl-carrier-protein] synthase II: fabF (N4261_21895).
(2) Acetoacetyl-[acp] <=> (3R)-3-Hydroxybutanoyl-[acyl-carrier protein]. (3R)-3-Hydroxybutanoyl-[acyl-carrier protein] + NADP+ <=> Acetoacetyl-[acp] + NADPH + H+ (R04533, EC 1.1.1.100). Catalysed by 3-oxoacyl-[acyl-carrier protein] reductase: N4261_11525, N4261_12220, N4261_13515, fabG (N4261_21905).
(3) (3R)-3-Hydroxybutanoyl-[acyl-carrier protein] <=> But-2-enoyl-[acyl-carrier protein]. (3R)-3-Hydroxybutanoyl-[acyl-carrier protein] <=> But-2-enoyl-[acyl-carrier protein] + H2O (R04428, EC 4.2.1.59). Catalysed by 3-hydroxyacyl-[acyl-carrier-protein] dehydratase: fabZ (N4261_18725).
(4) But-2-enoyl-[acyl-carrier protein] <=> Butyryl-[acp]. Butyryl-[acp] + NAD+ <=> But-2-enoyl-[acyl-carrier protein] + NADH + H+ (R04429, EC 1.3.1.9). Catalysed by enoyl-[acyl-carrier protein] reductase I: fabI (N4261_16260). Alternatively: Butyryl-[acp] + NADP+ <=> But-2-enoyl-[acyl-carrier protein] + NADPH + H+ (R04430, EC 1.3.1.10). Catalysed by enoyl-[acyl-carrier protein] reductase I: fabI.
(5) Butyryl-[acp] + Malonyl-[acyl-carrier protein] <=> 3-Oxohexanoyl-[acp]. Butyryl-[acp] + Malonyl-[acyl-carrier protein] <=> 3-Oxohexanoyl-[acp] + CO2 + Acyl-carrier protein (R04952, EC 2.3.1.179, 2.3.1.41). Catalysed by 3-oxoacyl-[acyl-carrier-protein] synthase I: N4261_12590; 3-oxoacyl-[acyl-carrier-protein] synthase II: fabF.
(6) 3-Oxohexanoyl-[acp] <=> (3R)-3-Hydroxyhexanoyl-[acyl-carrier protein]. (3R)-3-Hydroxyhexanoyl-[acyl-carrier protein] + NADP+ <=> 3-Oxohexanoyl-[acp] + NADPH + H+ (R04953, EC 1.1.1.100). Catalysed by 3-oxoacyl-[acyl-carrier protein] reductase: N4261_11525, N4261_12220, N4261_13515, fabG.
(7) (3R)-3-Hydroxyhexanoyl-[acyl-carrier protein] <=> trans-Hex-2-enoyl-[acp]. (3R)-3-Hydroxyhexanoyl-[acyl-carrier protein] <=> trans-Hex-2-enoyl-[acp] + H2O (R04954, EC 4.2.1.59). Catalysed by 3-hydroxyacyl-[acyl-carrier-protein] dehydratase: fabZ.
(8) trans-Hex-2-enoyl-[acp] <=> Hexanoyl-[acp]. Hexanoyl-[acp] + NAD+ <=> trans-Hex-2-enoyl-[acp] + NADH + H+ (R04955, EC 1.3.1.9). Catalysed by enoyl-[acyl-carrier protein] reductase I: fabI. Alternatively: Hexanoyl-[acp] + NADP+ <=> trans-Hex-2-enoyl-[acp] + NADPH + H+ (R04956, EC 1.3.1.10). Catalysed by enoyl-[acyl-carrier protein] reductase I: fabI.
(9) Hexanoyl-[acp] + Malonyl-[acyl-carrier protein] <=> 3-Oxooctanoyl-[acp]. Hexanoyl-[acp] + Malonyl-[acyl-carrier protein] <=> 3-Oxooctanoyl-[acp] + CO2 + Acyl-carrier protein (R04957, EC 2.3.1.179, 2.3.1.41). Catalysed by 3-oxoacyl-[acyl-carrier-protein] synthase I: N4261_12590; 3-oxoacyl-[acyl-carrier-protein] synthase II: fabF.
(10) 3-Oxooctanoyl-[acp] <=> (3R)-3-Hydroxyoctanoyl-[acyl-carrier protein]. (3R)-3-Hydroxyoctanoyl-[acyl-carrier protein] + NADP+ <=> 3-Oxooctanoyl-[acp] + NADPH + H+ (R04536, EC 1.1.1.100). Catalysed by 3-oxoacyl-[acyl-carrier protein] reductase: N4261_11525, N4261_12220, N4261_13515, fabG.
(11) (3R)-3-Hydroxyoctanoyl-[acyl-carrier protein] <=> trans-Oct-2-enoyl-[acp]. (3R)-3-Hydroxyoctanoyl-[acyl-carrier protein] <=> trans-Oct-2-enoyl-[acp] + H2O (R04537, EC 4.2.1.59). Catalysed by 3-hydroxyacyl-[acyl-carrier-protein] dehydratase: fabZ.
(12) trans-Oct-2-enoyl-[acp] <=> Octanoyl-[acp]. Octanoyl-[acp] + NAD+ <=> trans-Oct-2-enoyl-[acp] + NADH + H+ (R04958, EC 1.3.1.9). Catalysed by enoyl-[acyl-carrier protein] reductase I: fabI. Alternatively: Octanoyl-[acp] + NADP+ <=> trans-Oct-2-enoyl-[acp] + NADPH + H+ (R04959, EC 1.3.1.10). Catalysed by enoyl-[acyl-carrier protein] reductase I: fabI.
(13) Octanoyl-[acp] + Malonyl-[acyl-carrier protein] <=> 3-Oxodecanoyl-[acp]. Octanoyl-[acp] + Malonyl-[acyl-carrier protein] <=> 3-Oxodecanoyl-[acp] + CO2 + Acyl-carrier protein (R04960, EC 2.3.1.179, 2.3.1.41). Catalysed by 3-oxoacyl-[acyl-carrier-protein] synthase I: N4261_12590; 3-oxoacyl-[acyl-carrier-protein] synthase II: fabF.
(14) 3-Oxodecanoyl-[acp] <=> (3R)-3-Hydroxydecanoyl-[acyl-carrier protein]. (3R)-3-Hydroxydecanoyl-[acyl-carrier protein] + NADP+ <=> 3-Oxodecanoyl-[acp] + NADPH (R04534, EC 1.1.1.100). Catalysed by 3-oxoacyl-[acyl-carrier protein] reductase: N4261_11525, N4261_12220, N4261_13515, fabG.
(15) (3R)-3-Hydroxydecanoyl-[acyl-carrier protein] <=> trans-Dec-2-enoyl-[acp]. (3R)-3-Hydroxydecanoyl-[acyl-carrier protein] <=> trans-Dec-2-enoyl-[acp] + H2O (R04535, EC 4.2.1.59). Catalysed by 3-hydroxyacyl-[acyl-carrier-protein] dehydratase: fabZ.
(16) trans-Dec-2-enoyl-[acp] <=> Decanoyl-[acp]. Decanoyl-[acp] + NAD+ <=> trans-Dec-2-enoyl-[acp] + NADH + H+ (R04961, EC 1.3.1.9). Catalysed by enoyl-[acyl-carrier protein] reductase I: fabI. Alternatively: Decanoyl-[acp] + NADP+ <=> trans-Dec-2-enoyl-[acp] + NADPH + H+ (R04962, EC 1.3.1.10). Catalysed by enoyl-[acyl-carrier protein] reductase I: fabI.
(17) Decanoyl-[acp] + Malonyl-[acyl-carrier protein] <=> 3-Oxododecanoyl-[acp]. Decanoyl-[acp] + Malonyl-[acyl-carrier protein] <=> 3-Oxododecanoyl-[acp] + CO2 + Acyl-carrier protein (R04963, EC 2.3.1.179, 2.3.1.41). Catalysed by 3-oxoacyl-[acyl-carrier-protein] synthase I: N4261_12590; 3-oxoacyl-[acyl-carrier-protein] synthase II: fabF.
(18) 3-Oxododecanoyl-[acp] <=> (3R)-3-Hydroxydodecanoyl-[acyl-carrier protein]. (3R)-3-Hydroxydodecanoyl-[acyl-carrier protein] + NADP+ <=> 3-Oxododecanoyl-[acp] + NADPH + H+ (R04964, EC 1.1.1.100). Catalysed by 3-oxoacyl-[acyl-carrier protein] reductase: N4261_11525, N4261_12220, N4261_13515, fabG.
(19) (3R)-3-Hydroxydodecanoyl-[acyl-carrier protein] <=> trans-Dodec-2-enoyl-[acp]. (3R)-3-Hydroxydodecanoyl-[acyl-carrier protein] <=> trans-Dodec-2-enoyl-[acp] + H2O (R04965, EC 4.2.1.59). Catalysed by 3-hydroxyacyl-[acyl-carrier-protein] dehydratase: fabZ.
(20) trans-Dodec-2-enoyl-[acp] <=> Dodecanoyl-[acyl-carrier protein]. Dodecanoyl-[acyl-carrier protein] + NAD+ <=> trans-Dodec-2-enoyl-[acp] + NADH + H+ (R04724, EC 1.3.1.9). Catalysed by enoyl-[acyl-carrier protein] reductase I: fabI. Alternatively: Dodecanoyl-[acyl-carrier protein] + NADP+ <=> trans-Dodec-2-enoyl-[acp] + NADPH + H+ (R04725, EC 1.3.1.10). Catalysed by enoyl-[acyl-carrier protein] reductase I: fabI.
(21) Dodecanoyl-[acyl-carrier protein] + Malonyl-[acyl-carrier protein] <=> 3-Oxotetradecanoyl-[acp]. Dodecanoyl-[acyl-carrier protein] + Malonyl-[acyl-carrier protein] <=> 3-Oxotetradecanoyl-[acp] + CO2 + Acyl-carrier protein (R04726, EC 2.3.1.179, 2.3.1.41). Catalysed by 3-oxoacyl-[acyl-carrier-protein] synthase I: N4261_12590; 3-oxoacyl-[acyl-carrier-protein] synthase II: fabF.
(22) 3-Oxotetradecanoyl-[acp] <=> (3R)-3-Hydroxytetradecanoyl-[acyl-carrier protein]. (3R)-3-Hydroxytetradecanoyl-[acyl-carrier protein] + NADP+ <=> 3-Oxotetradecanoyl-[acp] + NADPH + H+ (R04566, EC 1.1.1.100). Catalysed by 3-oxoacyl-[acyl-carrier protein] reductase: N4261_11525, N4261_12220, N4261_13515, fabG.
(23) (3R)-3-Hydroxytetradecanoyl-[acyl-carrier protein] <=> trans-Tetradec-2-enoyl-[acp]. (3R)-3-Hydroxytetradecanoyl-[acyl-carrier protein] <=> trans-Tetradec-2-enoyl-[acp] + H2O (R04568, EC 4.2.1.59). Catalysed by 3-hydroxyacyl-[acyl-carrier-protein] dehydratase: fabZ.
(24) trans-Tetradec-2-enoyl-[acp] <=> Tetradecanoyl-[acp]. Tetradecanoyl-[acp] + NAD+ <=> trans-Tetradec-2-enoyl-[acp] + NADH + H+ (R04966, EC 1.3.1.9). Catalysed by enoyl-[acyl-carrier protein] reductase I: fabI. Alternatively: Tetradecanoyl-[acp] + NADP+ <=> trans-Tetradec-2-enoyl-[acp] + NADPH + H+ (R04967, EC 1.3.1.10). Catalysed by enoyl-[acyl-carrier protein] reductase I: fabI.
(25) Tetradecanoyl-[acp] + Malonyl-[acyl-carrier protein] <=> 3-Oxohexadecanoyl-[acp]. Tetradecanoyl-[acp] + Malonyl-[acyl-carrier protein] <=> 3-Oxohexadecanoyl-[acp] + CO2 + Acyl-carrier protein (R04968, EC 2.3.1.179, 2.3.1.41). Catalysed by 3-oxoacyl-[acyl-carrier-protein] synthase I: N4261_12590; 3-oxoacyl-[acyl-carrier-protein] synthase II: fabF.
(26) 3-Oxohexadecanoyl-[acp] <=> (3R)-3-Hydroxypalmitoyl-[acyl-carrier protein]. (3R)-3-Hydroxypalmitoyl-[acyl-carrier protein] + NADP+ <=> 3-Oxohexadecanoyl-[acp] + NADPH + H+ (R04543, EC 1.1.1.100). Catalysed by 3-oxoacyl-[acyl-carrier protein] reductase: N4261_11525, N4261_12220, N4261_13515, fabG.
(27) (3R)-3-Hydroxypalmitoyl-[acyl-carrier protein] <=> trans-Hexadec-2-enoyl-[acp]. (3R)-3-Hydroxypalmitoyl-[acyl-carrier protein] <=> trans-Hexadec-2-enoyl-[acp] + H2O (R04544, EC 4.2.1.59). Catalysed by 3-hydroxyacyl-[acyl-carrier-protein] dehydratase: fabZ.
(28) trans-Hexadec-2-enoyl-[acp] <=> Hexadecanoyl-[acp]. Hexadecanoyl-[acp] + NAD+ <=> trans-Hexadec-2-enoyl-[acp] + NADH + H+ (R04969, EC 1.3.1.9). Catalysed by enoyl-[acyl-carrier protein] reductase I: fabI. Alternatively: Hexadecanoyl-[acp] + NADP+ <=> trans-Hexadec-2-enoyl-[acp] + NADPH + H+ (R04970, EC 1.3.1.10). Catalysed by enoyl-[acyl-carrier protein] reductase I: fabI.

[beta-Oxidation (module M00087, complete in this genome)]
(1) Palmitoyl-CoA <=> trans-Hexadec-2-enoyl-CoA. Palmitoyl-CoA + FAD <=> trans-Hexadec-2-enoyl-CoA + FADH2 (R01279, EC 1.3.8.7). Catalysed by acyl-CoA dehydrogenase: N4261_25980.
(2) trans-Hexadec-2-enoyl-CoA <=> (S)-3-Hydroxyhexadecanoyl-CoA. (S)-3-Hydroxyhexadecanoyl-CoA <=> trans-Hexadec-2-enoyl-CoA + H2O (R04738, EC 4.2.1.17). Catalysed by enoyl-CoA hydratase: N4261_22165.
(3) (S)-3-Hydroxyhexadecanoyl-CoA <=> 3-Oxopalmitoyl-CoA. (S)-3-Hydroxyhexadecanoyl-CoA + NAD+ <=> 3-Oxopalmitoyl-CoA + NADH + H+ (R04737, EC 1.1.1.35). Catalysed by 3-hydroxyacyl-CoA dehydrogenase: N4261_19600, N4261_20395.
(4) 3-Oxopalmitoyl-CoA <=> Tetradecanoyl-CoA + Acetyl-CoA. Tetradecanoyl-CoA + Acetyl-CoA <=> CoA + 3-Oxopalmitoyl-CoA (R03991, EC 2.3.1.16). Catalysed by acetyl-CoA acyltransferase: N4261_19595, N4261_20390.
(5) Tetradecanoyl-CoA <=> trans-Tetradec-2-enoyl-CoA. Tetradecanoyl-CoA + FAD <=> trans-Tetradec-2-enoyl-CoA + FADH2 (R03990, EC 1.3.8.7). Catalysed by acyl-CoA dehydrogenase: N4261_25980.
(6) trans-Tetradec-2-enoyl-CoA <=> (S)-3-Hydroxytetradecanoyl-CoA. (S)-3-Hydroxytetradecanoyl-CoA <=> trans-Tetradec-2-enoyl-CoA + H2O (R04740, EC 4.2.1.17). Catalysed by enoyl-CoA hydratase: N4261_22165.
(7) (S)-3-Hydroxytetradecanoyl-CoA <=> 3-Oxotetradecanoyl-CoA. (S)-3-Hydroxytetradecanoyl-CoA + NAD+ <=> 3-Oxotetradecanoyl-CoA + NADH (R04739, EC 1.1.1.35). Catalysed by 3-hydroxyacyl-CoA dehydrogenase: N4261_19600, N4261_20395.
(8) 3-Oxotetradecanoyl-CoA <=> Lauroyl-CoA + Acetyl-CoA. Lauroyl-CoA + Acetyl-CoA <=> CoA + 3-Oxotetradecanoyl-CoA (R03858, EC 2.3.1.16). Catalysed by acetyl-CoA acyltransferase: N4261_19595, N4261_20390.
(9) Lauroyl-CoA <=> 2-trans-Dodecenoyl-CoA. Lauroyl-CoA + FAD <=> 2-trans-Dodecenoyl-CoA + FADH2 (R03857, EC 1.3.8.7). Catalysed by acyl-CoA dehydrogenase: N4261_25980.
(10) 2-trans-Dodecenoyl-CoA <=> (S)-3-Hydroxydodecanoyl-CoA. (S)-3-Hydroxydodecanoyl-CoA <=> 2-trans-Dodecenoyl-CoA + H2O (R04170, EC 4.2.1.17). Catalysed by enoyl-CoA hydratase: N4261_22165.
(11) (S)-3-Hydroxydodecanoyl-CoA <=> 3-Oxododecanoyl-CoA. (S)-3-Hydroxydodecanoyl-CoA + NAD+ <=> 3-Oxododecanoyl-CoA + NADH + H+ (R04741, EC 1.1.1.35). Catalysed by 3-hydroxyacyl-CoA dehydrogenase: N4261_19600, N4261_20395.
(12) 3-Oxododecanoyl-CoA <=> Decanoyl-CoA + Acetyl-CoA. Decanoyl-CoA + Acetyl-CoA <=> CoA + 3-Oxododecanoyl-CoA (R04742, EC 2.3.1.16). Catalysed by acetyl-CoA acyltransferase: N4261_19595, N4261_20390.
(13) Decanoyl-CoA <=> trans-Dec-2-enoyl-CoA. Decanoyl-CoA + FAD <=> trans-Dec-2-enoyl-CoA + FADH2 (R04754, EC 1.3.8.7). Catalysed by acyl-CoA dehydrogenase: N4261_25980.
(14) trans-Dec-2-enoyl-CoA <=> (S)-Hydroxydecanoyl-CoA. (S)-Hydroxydecanoyl-CoA <=> trans-Dec-2-enoyl-CoA + H2O (R04744, EC 4.2.1.17). Catalysed by enoyl-CoA hydratase: N4261_22165.
(15) (S)-Hydroxydecanoyl-CoA <=> 3-Oxodecanoyl-CoA. (S)-Hydroxydecanoyl-CoA + NAD+ <=> 3-Oxodecanoyl-CoA + NADH + H+ (R04743, EC 1.1.1.35). Catalysed by 3-hydroxyacyl-CoA dehydrogenase: N4261_19600, N4261_20395.
(16) 3-Oxodecanoyl-CoA <=> Octanoyl-CoA + Acetyl-CoA. Octanoyl-CoA + Acetyl-CoA <=> CoA + 3-Oxodecanoyl-CoA (R03778, EC 2.3.1.16). Catalysed by acetyl-CoA acyltransferase: N4261_19595, N4261_20390.
(17) Octanoyl-CoA <=> trans-Oct-2-enoyl-CoA. Octanoyl-CoA + FAD <=> trans-Oct-2-enoyl-CoA + FADH2 (R03777, EC 1.3.8.7). Catalysed by acyl-CoA dehydrogenase: N4261_25980.
(18) trans-Oct-2-enoyl-CoA <=> (S)-3-Hydroxyoctanoyl-CoA. (S)-3-Hydroxyoctanoyl-CoA <=> trans-Oct-2-enoyl-CoA + H2O (R04746, EC 4.2.1.17). Catalysed by enoyl-CoA hydratase: N4261_22165.
(19) (S)-3-Hydroxyoctanoyl-CoA <=> 3-Oxooctanoyl-CoA. (S)-3-Hydroxyoctanoyl-CoA + NAD+ <=> 3-Oxooctanoyl-CoA + NADH + H+ (R04745, EC 1.1.1.35). Catalysed by 3-hydroxyacyl-CoA dehydrogenase: N4261_19600, N4261_20395.
(20) 3-Oxooctanoyl-CoA <=> Hexanoyl-CoA + Acetyl-CoA. Hexanoyl-CoA + Acetyl-CoA <=> CoA + 3-Oxooctanoyl-CoA (R04747, EC 2.3.1.16). Catalysed by acetyl-CoA acyltransferase: N4261_19595, N4261_20390.
(21) Hexanoyl-CoA <=> trans-Hex-2-enoyl-CoA. Hexanoyl-CoA + FAD <=> trans-Hex-2-enoyl-CoA + FADH2 (R04751, EC 1.3.8.1, 1.3.8.7). Catalysed by butyryl-CoA dehydrogenase: N4261_04840; acyl-CoA dehydrogenase: N4261_25980.
(22) trans-Hex-2-enoyl-CoA <=> (S)-Hydroxyhexanoyl-CoA. (S)-Hydroxyhexanoyl-CoA <=> trans-Hex-2-enoyl-CoA + H2O (R04749, EC 4.2.1.17). Catalysed by enoyl-CoA hydratase: N4261_22165.
(23) (S)-Hydroxyhexanoyl-CoA <=> 3-Oxohexanoyl-CoA. (S)-Hydroxyhexanoyl-CoA + NAD+ <=> 3-Oxohexanoyl-CoA + NADH + H+ (R04748, EC 1.1.1.35). Catalysed by 3-hydroxyacyl-CoA dehydrogenase: N4261_19600, N4261_20395.
(24) 3-Oxohexanoyl-CoA <=> Butanoyl-CoA + Acetyl-CoA. Acetyl-CoA + Butanoyl-CoA <=> CoA + 3-Oxohexanoyl-CoA (R01177, EC 2.3.1.16, 2.3.1.9). Catalysed by acetyl-CoA C-acetyltransferase: N4261_04825, N4261_19595, N4261_19910; acetyl-CoA acyltransferase: N4261_19595, N4261_20390.
(25) Butanoyl-CoA <=> Crotonoyl-CoA. Butanoyl-CoA + FAD <=> FADH2 + Crotonoyl-CoA (R01175, EC 1.3.8.1, 1.3.8.7). Catalysed by butyryl-CoA dehydrogenase: N4261_04840; acyl-CoA dehydrogenase: N4261_25980.
(26) Crotonoyl-CoA <=> (S)-3-Hydroxybutanoyl-CoA. (S)-3-Hydroxybutanoyl-CoA <=> Crotonoyl-CoA + H2O (R03026, EC 4.2.1.17). Catalysed by enoyl-CoA hydratase: N4261_22165.
(27) (S)-3-Hydroxybutanoyl-CoA <=> Acetoacetyl-CoA. (S)-3-Hydroxybutanoyl-CoA + NAD+ <=> Acetoacetyl-CoA + NADH + H+ (R01975, EC 1.1.1.35). Catalysed by 3-hydroxyacyl-CoA dehydrogenase: N4261_19600, N4261_20395.
(28) Acetoacetyl-CoA <=> Acetyl-CoA. 2 Acetyl-CoA <=> CoA + Acetoacetyl-CoA (R00238, EC 2.3.1.16, 2.3.1.9). Catalysed by acetyl-CoA C-acetyltransferase: N4261_04825, N4261_19595, N4261_19910; acetyl-CoA acyltransferase: N4261_19595, N4261_20390.

[Citrate cycle (TCA cycle, Krebs cycle) (module M00009, complete in this genome)]
(1) Acetyl-CoA + Oxaloacetate <=> Citrate. Citrate + CoA <=> Acetyl-CoA + H2O + Oxaloacetate (R00351, EC 2.3.3.1). Catalysed by citrate synthase: gltA (N4261_10110), N4261_15870.
(2) Citrate <=> Isocitrate. Citrate <=> cis-Aconitate + H2O (R01325, EC 4.2.1.3). Catalysed by aconitate hydratase 2 / 2-methylisocitrate dehydratase: acnB (N4261_10040); aconitate hydratase A / 2-methylisocitrate dehydratase: acnA (N4261_16835). Then: Isocitrate <=> cis-Aconitate + H2O (R01900, EC 4.2.1.3). Catalysed by aconitate hydratase 2 / 2-methylisocitrate dehydratase: acnB; aconitate hydratase A / 2-methylisocitrate dehydratase: acnA. Alternatively: Citrate <=> Isocitrate (R01324, EC 4.2.1.3). Catalysed by aconitate hydratase 2 / 2-methylisocitrate dehydratase: acnB; aconitate hydratase A / 2-methylisocitrate dehydratase: acnA.
(3) Isocitrate <=> 2-Oxoglutarate. Isocitrate + NADP+ <=> Oxalosuccinate + NADPH + H+ (R01899, EC 1.1.1.42). Catalysed by isocitrate dehydrogenase: icd (N4261_09320). Then: Oxalosuccinate <=> 2-Oxoglutarate + CO2 (R00268, EC 1.1.1.42). Catalysed by isocitrate dehydrogenase: icd. Alternatively: Isocitrate + NADP+ <=> 2-Oxoglutarate + CO2 + NADPH + H+ (R00267, EC 1.1.1.42). Catalysed by isocitrate dehydrogenase: icd.
(4) 2-Oxoglutarate + Enzyme N6-(lipoyl)lysine => [Dihydrolipoyllysine-residue succinyltransferase] S-succinyldihydrolipoyllysine. 2-Oxoglutarate + Thiamin diphosphate <=> 3-Carboxy-1-hydroxypropyl-ThPP + CO2 (R00621, EC 1.2.4.2). Catalysed by 2-oxoglutarate dehydrogenase E1 component: N4261_18950, N4261_18985. Then: 3-Carboxy-1-hydroxypropyl-ThPP + Enzyme N6-(lipoyl)lysine <=> [Dihydrolipoyllysine-residue succinyltransferase] S-succinyldihydrolipoyllysine + Thiamin diphosphate (R03316, EC 1.2.4.2). Catalysed by 2-oxoglutarate dehydrogenase E1 component: N4261_18950, N4261_18985. Alternatively: 2-Oxoglutarate + Enzyme N6-(lipoyl)lysine <=> [Dihydrolipoyllysine-residue succinyltransferase] S-succinyldihydrolipoyllysine + CO2 (R01700, EC 1.2.4.2). Catalysed by 2-oxoglutarate dehydrogenase E1 component: N4261_18950, N4261_18985.
(5) [Dihydrolipoyllysine-residue succinyltransferase] S-succinyldihydrolipoyllysine => Succinyl-CoA + Enzyme N6-(dihydrolipoyl)lysine. Succinyl-CoA + Enzyme N6-(dihydrolipoyl)lysine <=> CoA + [Dihydrolipoyllysine-residue succinyltransferase] S-succinyldihydrolipoyllysine (R02570, EC 2.3.1.61). Catalysed by 2-oxoglutarate dehydrogenase E2 component (dihydrolipoamide succinyltransferase): odhB (N4261_18945).
(6) Enzyme N6-(dihydrolipoyl)lysine <=> Enzyme N6-(lipoyl)lysine. Enzyme N6-(dihydrolipoyl)lysine + NAD+ <=> Enzyme N6-(lipoyl)lysine + NADH + H+ (R07618, EC 1.8.1.4). Catalysed by dihydrolipoyl dehydrogenase: lpdA (N4261_18940), lpdA (N4261_19960).
(7) Succinyl-CoA <=> Succinate. ATP + Succinate + CoA <=> ADP + Orthophosphate + Succinyl-CoA (R00405, EC 6.2.1.5). Catalysed by succinyl-CoA synthetase alpha subunit: sucD (N4261_25130); succinyl-CoA synthetase beta subunit: sucC (N4261_25135).
(8) Succinate <=> Fumarate. Quinone + Succinate <=> Hydroquinone + Fumarate (R02164, EC 1.3.5.1). Catalysed by succinate dehydrogenase flavoprotein subunit: sdhA (N4261_10095); succinate dehydrogenase iron-sulfur subunit: N4261_10100; succinate dehydrogenase cytochrome b subunit: sdhC (N4261_10085); succinate dehydrogenase membrane anchor subunit: sdhD (N4261_10090).
(9) Fumarate <=> (S)-Malate. (S)-Malate <=> Fumarate + H2O (R01082, EC 4.2.1.2). Catalysed by fumarate hydratase, class I: N4261_09650; fumarate hydratase, class II: N4261_04865.
(10) (S)-Malate <=> Oxaloacetate. (S)-Malate + NAD+ <=> Oxaloacetate + NADH + H+ (R00342, EC 1.1.1.37). Catalysed by malate dehydrogenase: N4261_10075.

[Valine/isoleucine biosynthesis, pyruvate => valine / 2-oxobutanoate => isoleucine (module M00019, complete in this genome)]
(1) Pyruvate <=> (S)-2-Acetolactate. (S)-2-Acetolactate + CO2 <=> 2 Pyruvate (R00226, EC 2.2.1.6). Catalysed by acetolactate synthase I/II/III large subunit: N4261_08785, N4261_19155; acetolactate synthase I/III small subunit: ilvN (N4261_19150).
(2) (S)-2-Acetolactate <=> 3-Hydroxy-3-methyl-2-oxobutanoic acid (R05071, EC 1.1.1.86). Catalysed by ketol-acid reductoisomerase: ilvC (N4261_19145).
(3) 3-Hydroxy-3-methyl-2-oxobutanoic acid => (R)-2,3-Dihydroxy-3-methylbutanoate. (R)-2,3-Dihydroxy-3-methylbutanoate + NADP+ <=> 3-Hydroxy-3-methyl-2-oxobutanoic acid + NADPH + H+ (R04440, EC 1.1.1.86). Catalysed by ketol-acid reductoisomerase: ilvC.
Alternative to steps 2-3: (S)-2-Acetolactate => (R)-2,3-Dihydroxy-3-methylbutanoate. (R)-2,3-Dihydroxy-3-methylbutanoate + NADP+ <=> (S)-2-Acetolactate + NADPH + H+ (R04439, EC 1.1.1.86). Catalysed by ketol-acid reductoisomerase: ilvC.
(4) (R)-2,3-Dihydroxy-3-methylbutanoate <=> 3-Methyl-2-oxobutanoic acid. (R)-2,3-Dihydroxy-3-methylbutanoate <=> 3-Methyl-2-oxobutanoic acid + H2O (R04441, EC 4.2.1.9). Catalysed by dihydroxy-acid dehydratase: ilvD (N4261_09715).
(5) 3-Methyl-2-oxobutanoic acid <=> L-Valine. L-Valine + 2-Oxoglutarate <=> 3-Methyl-2-oxobutanoic acid + L-Glutamate (R01214, EC 2.6.1.42). Catalysed by branched-chain amino acid aminotransferase: N4261_01545.
(6) New starting compound: 2-Oxobutanoate <=> (S)-2-Aceto-2-hydroxybutanoate. Pyruvate + 2-Oxobutanoate <=> (S)-2-Aceto-2-hydroxybutanoate + CO2 (R08648, EC 2.2.1.6). Catalysed by acetolactate synthase I/II/III large subunit: N4261_08785, N4261_19155; acetolactate synthase I/III small subunit: ilvN.
(7) (S)-2-Aceto-2-hydroxybutanoate <=> (R)-3-Hydroxy-3-methyl-2-oxopentanoate (R05069, EC 1.1.1.86). Catalysed by ketol-acid reductoisomerase: ilvC.
(8) (R)-3-Hydroxy-3-methyl-2-oxopentanoate => (R)-2,3-Dihydroxy-3-methylpentanoate. (R)-2,3-Dihydroxy-3-methylpentanoate + NADP+ <=> (R)-3-Hydroxy-3-methyl-2-oxopentanoate + NADPH + H+ (R05068, EC 1.1.1.86). Catalysed by ketol-acid reductoisomerase: ilvC.
(9) (R)-2,3-Dihydroxy-3-methylpentanoate <=> (S)-3-Methyl-2-oxopentanoic acid. (R)-2,3-Dihydroxy-3-methylpentanoate <=> (S)-3-Methyl-2-oxopentanoic acid + H2O (R05070, EC 4.2.1.9). Catalysed by dihydroxy-acid dehydratase: ilvD.
(10) (S)-3-Methyl-2-oxopentanoic acid <=> L-Isoleucine. L-Isoleucine + 2-Oxoglutarate <=> (S)-3-Methyl-2-oxopentanoic acid + L-Glutamate (R02199, EC 2.6.1.42). Catalysed by branched-chain amino acid aminotransferase: N4261_01545.

[De novo purine biosynthesis, PRPP + glutamine => IMP (module M00048, complete in this genome)]
(1) 5-Phospho-alpha-D-ribose 1-diphosphate + L-Glutamine <=> 5-Phosphoribosylamine. 5-Phosphoribosylamine + Diphosphate + L-Glutamate <=> L-Glutamine + 5-Phospho-alpha-D-ribose 1-diphosphate + H2O (R01072, EC 2.4.2.14). Catalysed by amidophosphoribosyltransferase: purF (N4261_10355).
(2) 5-Phosphoribosylamine <=> 5'-Phosphoribosylglycinamide. ATP + 5-Phosphoribosylamine + Glycine <=> ADP + Orthophosphate + 5'-Phosphoribosylglycinamide (R04144, EC 6.3.4.13). Catalysed by phosphoribosylamine---glycine ligase: purD (N4261_08405).
(3) 5'-Phosphoribosylglycinamide <=> 5'-Phosphoribosyl-N-formylglycinamide. 10-Formyltetrahydrofolate + 5'-Phosphoribosylglycinamide <=> Tetrahydrofolate + 5'-Phosphoribosyl-N-formylglycinamide (R04325, EC 2.1.2.2). Catalysed by phosphoribosylglycinamide formyltransferase 1: purN (N4261_11220).
(4) 5'-Phosphoribosyl-N-formylglycinamide <=> 2-(Formamido)-N1-(5'-phosphoribosyl)acetamidine. ATP + 5'-Phosphoribosyl-N-formylglycinamide + L-Glutamine + H2O <=> ADP + Orthophosphate + 2-(Formamido)-N1-(5'-phosphoribosyl)acetamidine + L-Glutamate (R04463, EC 6.3.5.3). Catalysed by phosphoribosylformylglycinamidine synthase: purL (N4261_10140).
(5) 2-(Formamido)-N1-(5'-phosphoribosyl)acetamidine <=> Aminoimidazole ribotide. ATP + 2-(Formamido)-N1-(5'-phosphoribosyl)acetamidine <=> ADP + Orthophosphate + Aminoimidazole ribotide (R04208, EC 6.3.3.1). Catalysed by phosphoribosylformylglycinamidine cyclo-ligase: N4261_18515.
(6) Aminoimidazole ribotide <=> 5-Carboxyamino-1-(5-phospho-D-ribosyl)imidazole. ATP + Aminoimidazole ribotide + HCO3- <=> ADP + Orthophosphate + 5-Carboxyamino-1-(5-phospho-D-ribosyl)imidazole (R07404, EC 6.3.4.18). Catalysed by 5-(carboxyamino)imidazole ribonucleotide synthase: N4261_03445.
(7) 5-Carboxyamino-1-(5-phospho-D-ribosyl)imidazole <=> 1-(5-Phospho-D-ribosyl)-5-amino-4-imidazolecarboxylate (R07405, EC 5.4.99.18). Catalysed by 5-(carboxyamino)imidazole ribonucleotide mutase: purE (N4261_03440).
(8) 1-(5-Phospho-D-ribosyl)-5-amino-4-imidazolecarboxylate <=> 1-(5'-Phosphoribosyl)-5-amino-4-(N-succinocarboxamide)-imidazole. ATP + 1-(5-Phospho-D-ribosyl)-5-amino-4-imidazolecarboxylate + L-Aspartate <=> ADP + Orthophosphate + 1-(5'-Phosphoribosyl)-5-amino-4-(N-succinocarboxamide)-imidazole (R04591, EC 6.3.2.6). Catalysed by phosphoribosylaminoimidazole-succinocarboxamide synthase: N4261_03365.
(9) 1-(5'-Phosphoribosyl)-5-amino-4-(N-succinocarboxamide)-imidazole <=> 1-(5'-Phosphoribosyl)-5-amino-4-imidazolecarboxamide. 1-(5'-Phosphoribosyl)-5-amino-4-(N-succinocarboxamide)-imidazole <=> Fumarate + 1-(5'-Phosphoribosyl)-5-amino-4-imidazolecarboxamide (R04559, EC 4.3.2.2). Catalysed by adenylosuccinate lyase: purB (N4261_24815).
(10) 1-(5'-Phosphoribosyl)-5-amino-4-imidazolecarboxamide <=> 1-(5'-Phosphoribosyl)-5-formamido-4-imidazolecarboxamide. 10-Formyltetrahydrofolate + 1-(5'-Phosphoribosyl)-5-amino-4-imidazolecarboxamide <=> Tetrahydrofolate + 1-(5'-Phosphoribosyl)-5-formamido-4-imidazolecarboxamide (R04560, EC 2.1.2.3). Catalysed by phosphoribosylaminoimidazolecarboxamide formyltransferase / IMP cyclohydrolase: purH (N4261_20100).
(11) 1-(5'-Phosphoribosyl)-5-formamido-4-imidazolecarboxamide <=> IMP. IMP + H2O <=> 1-(5'-Phosphoribosyl)-5-formamido-4-imidazolecarboxamide (R01127, EC 3.5.4.10). Catalysed by phosphoribosylaminoimidazolecarboxamide formyltransferase / IMP cyclohydrolase: purH.

[Histidine biosynthesis, PRPP => histidine (module M00026, complete in this genome)]
(1) 5-Phospho-alpha-D-ribose 1-diphosphate <=> 1-(5-Phospho-D-ribosyl)-ATP. 1-(5-Phospho-D-ribosyl)-ATP + Diphosphate <=> ATP + 5-Phospho-alpha-D-ribose 1-diphosphate (R01071, EC 2.4.2.17). Catalysed by ATP phosphoribosyltransferase: hisG (N4261_21235); ATP phosphoribosyltransferase regulatory subunit: N4261_18820.
(2) 1-(5-Phospho-D-ribosyl)-ATP <=> Phosphoribosyl-AMP. 1-(5-Phospho-D-ribosyl)-ATP + H2O <=> Phosphoribosyl-AMP + Diphosphate (R04035, EC 3.6.1.31). Catalysed by phosphoribosyl-ATP pyrophosphohydrolase: N4261_07430.
(3) Phosphoribosyl-AMP <=> 5-(5-Phospho-D-ribosylaminoformimino)-1-(5-phosphoribosyl)-imidazole-4-carboxamide. Phosphoribosyl-AMP + H2O <=> 5-(5-Phospho-D-ribosylaminoformimino)-1-(5-phosphoribosyl)-imidazole-4-carboxamide (R04037, EC 3.5.4.19). Catalysed by phosphoribosyl-AMP cyclohydrolase: hisI (N4261_07425).
(4) 5-(5-Phospho-D-ribosylaminoformimino)-1-(5-phosphoribosyl)-imidazole-4-carboxamide <=> N-(5'-Phospho-D-1'-ribulosylformimino)-5-amino-1-(5''-phospho-D-ribosyl)-4-imidazolecarboxamide (R04640, EC 5.3.1.16). Catalysed by phosphoribosylformimino-5-aminoimidazole carboxamide ribotide isomerase: hisA (N4261_21190).
(5) N-(5'-Phospho-D-1'-ribulosylformimino)-5-amino-1-(5''-phospho-D-ribosyl)-4-imidazolecarboxamide <=> D-erythro-1-(Imidazol-4-yl)glycerol 3-phosphate. N-(5'-Phospho-D-1'-ribulosylformimino)-5-amino-1-(5''-phospho-D-ribosyl)-4-imidazolecarboxamide + L-Glutamine <=> D-erythro-1-(Imidazol-4-yl)glycerol 3-phosphate + 1-(5'-Phosphoribosyl)-5-amino-4-imidazolecarboxamide + L-Glutamate (R04558, EC 4.3.2.10). Catalysed by imidazole glycerol-phosphate synthase subunit HisF: hisF (N4261_21185), N4261_22060; imidazole glycerol-phosphate synthase subunit HisH: hisH (N4261_21195), hisH (N4261_22055).
(6) D-erythro-1-(Imidazol-4-yl)glycerol 3-phosphate <=> 3-(Imidazol-4-yl)-2-oxopropyl phosphate. D-erythro-1-(Imidazol-4-yl)glycerol 3-phosphate <=> 3-(Imidazol-4-yl)-2-oxopropyl phosphate + H2O (R03457, EC 4.2.1.19). Catalysed by imidazoleglycerol-phosphate dehydratase: hisB (N4261_21200).
(7) 3-(Imidazol-4-yl)-2-oxopropyl phosphate <=> L-Histidinol phosphate. L-Histidinol phosphate + 2-Oxoglutarate <=> 3-(Imidazol-4-yl)-2-oxopropyl phosphate + L-Glutamate (R03243, EC 2.6.1.9). Catalysed by histidinol-phosphate aminotransferase: hisC (N4261_21205).
(8) L-Histidinol phosphate <=> L-Histidinol. L-Histidinol phosphate + H2O <=> L-Histidinol + Orthophosphate (R03013, EC 3.1.3.15). Catalysed by histidinol-phosphatase: N4261_11375.
(9) L-Histidinol <=> L-Histidinal. L-Histidinol + NAD+ <=> L-Histidinal + NADH + H+ (R03012, EC 1.1.1.23). Catalysed by histidinol dehydrogenase: hisD (N4261_21230).
(10) L-Histidinal <=> L-Histidine. L-Histidinal + H2O + NAD+ <=> L-Histidine + NADH + H+ (R01163, EC 1.1.1.23). Catalysed by histidinol dehydrogenase: hisD.

[Lysine biosynthesis, succinyl-DAP pathway, aspartate => lysine (module M00016, complete in this genome)]
(1) L-Aspartate <=> 4-Phospho-L-aspartate. ATP + L-Aspartate <=> ADP + 4-Phospho-L-aspartate (R00480, EC 2.7.2.4). Catalysed by aspartate kinase: N4261_09400.
(2) 4-Phospho-L-aspartate <=> L-Aspartate 4-semialdehyde. L-Aspartate 4-semialdehyde + Orthophosphate + NADP+ <=> 4-Phospho-L-aspartate + NADPH + H+ (R02291, EC 1.2.1.11). Catalysed by aspartate-semialdehyde dehydrogenase: asd (N4261_10305).
(3) L-Aspartate 4-semialdehyde <=> (2S,4S)-4-Hydroxy-2,3,4,5-tetrahydrodipicolinate. L-Aspartate 4-semialdehyde + Pyruvate <=> (2S,4S)-4-Hydroxy-2,3,4,5-tetrahydrodipicolinate + H2O (R10147, EC 4.3.3.7). Catalysed by 4-hydroxy-tetrahydrodipicolinate synthase: dapA (N4261_16445).
(4) (2S,4S)-4-Hydroxy-2,3,4,5-tetrahydrodipicolinate <=> 2,3,4,5-Tetrahydrodipicolinate. 2,3,4,5-Tetrahydrodipicolinate + NAD+ + H2O <=> (2S,4S)-4-Hydroxy-2,3,4,5-tetrahydrodipicolinate + NADH + H+ (R04198, EC 1.17.1.8). Catalysed by 4-hydroxy-tetrahydrodipicolinate reductase: dapB (N4261_24740). Alternatively: 2,3,4,5-Tetrahydrodipicolinate + NADP+ + H2O <=> (2S,4S)-4-Hydroxy-2,3,4,5-tetrahydrodipicolinate + NADPH + H+ (R04199, EC 1.17.1.8). Catalysed by 4-hydroxy-tetrahydrodipicolinate reductase: dapB.
